Geraniol degradation in Ligilactobacillus salivarius
Subsystem of Lactobacillus salivarius strain gul1 (Tjmoutinho/Lactobacillus), a genome-scale metabolic model of Ligilactobacillus salivarius. It holds 5 reactions and 3 genes.
The model file names no subsystems; reactions are grouped by the subsystem or pathway that their identifiers have in BiGG, VMH, KEGG or MetaCyc, so a group may be only a fragment of its pathway.

- H2O + NAD + Geranial <=> NADH + 2 H+ + Geranic acid in the cytosol. rxn07875 (EC 1.2.1.-, 1.2.1.86), encoded by 1624__SBML_DOT9SBML_DOT__peg_._1157.
- 3-Hydroxy-3-(4-methylpent-3-en-1-yl)glutaryl-CoA <=> Acetate + 7-Methyl-3-oxo-6-octenoyl-CoA in the cytosol. 3-hydroxy-3-(4-methylpent-3-en-1-yl)glutaryl-CoA acetate-lyase (7-methyl-3-oxooct-6-enoyl-CoA-forming) (EC 4.1.3.26, 4.1.3.4), encoded by 1624__SBML_DOT9SBML_DOT__peg_._844.
- H2O + NAD + (R)-(+)-Citronellal <=> NADH + 2 H+ + Citronellate in the cytosol. rxn07876 (EC 1.2.1.-), encoded by 1624__SBML_DOT9SBML_DOT__peg_._1157.
- H2O + NAD + (S)-(-)-Citronellal <=> NADH + 2 H+ + Citronellate in the cytosol. rxn07885 (EC 1.2.1.-), encoded by 1624__SBML_DOT9SBML_DOT__peg_._1157.
- NAD + 3-Hydroxy-5-methylhex-4-enoyl-CoA <=> NADH + H+ + 5-Methyl-3-oxo-4-hexenoyl-CoA in the cytosol. 3-hydroxy-5-methylhex-4-enoyl-CoA:NAD+ oxidoreductase (EC 1.1.1.35), encoded by 1624__SBML_DOT9SBML_DOT__peg_._959.

Genes: 1624__SBML_DOT9SBML_DOT__peg_._1157, 1624__SBML_DOT9SBML_DOT__peg_._844, 1624__SBML_DOT9SBML_DOT__peg_._959